# Bacterial chemotaxis - Helicobacter pylori SouthAfrica20
KEGG pathway hpys02030
Organism: Helicobacter pylori SouthAfrica20 (Prokaryotes > Bacteria > Campylobacterota > Helicobacter)
Genes are placed on KEGG's reference pathway by orthology. The organism may not use every step.
Class: Cellular Processes > Cell motility

Chemotaxis is the process by which cells sense chemical gradients in their environment and then move towards more favorable conditions. In chemotaxis, events at the receptors control autophosphorylation of the CheA histidine kinase, and the phosphohistidine is the substrate for the response regulator CheY, which catalyzes the transfer of the phosphoryl group to a conserved aspartate. The resulting CheY-P can interact with the switch mechanism in the motor. This interaction causes a change in behavior, such as in direction or speed of rotation of flagella.

[Interactions and regulation (reference wiring, genes placed by orthology)]
- HPSA20_0094 [mcp]/HPSA20_0116 [mcp]/HPSA20_0121 [mcp] activates the complex of HPSA20_1094 [cheW] + HPSA20_1093 [cheA].
- HPSA20_1093 [cheA] activates HPSA20_0423 [cheY] and HPSA20_0028 [cheV]/HPSA20_0639 [cheV]/HPSA20_1092 [cheV] by phosphorylation.
- HPSA20_0423 [cheY] acts indirectly on the complex of HPSA20_0464 [fliN]/HPSA20_0599 [fliN] + fliM + fliG.
- The complex of HPSA20_0464 [fliN]/HPSA20_0599 [fliN] + fliM + fliG acts indirectly on the complex of HPSA20_0863 [motA] + HPSA20_0864 [motB].
- HPSA20_0464 [fliN]/HPSA20_0599 [fliN] inhibits HPSA20_0423 [cheY] by dephosphorylation.
- Dipeptide activates HPSA20_0332 [dppA].

[Genes]
- HPSA20_0094: methyl-accepting chemotaxis (MCP) signaling domain protein [K03406]
- HPSA20_0116: methyl-accepting chemotaxis (MCP) signaling domain protein [K03406]
- HPSA20_0121: HAMP domain protein [K03406]
- HPSA20_0332: bacterial extracellular solute-binding s, 5 Middle family protein [K12368]
- HPSA20_1093: response regulator [K03407; EC 2.7.13.3]
- HPSA20_1094: cheW-like domain protein [K03408]
- HPSA20_0423: response regulator [K03413]
- HPSA20_0028: response regulator [K03415]
- HPSA20_0639: response regulator [K03415]
- HPSA20_1092: response regulator [K03415]
- fliG (HPSA20_0382): flagellar motor switch protein FliG [K02410]
- fliM (HPSA20_0463): flagellar motor switch protein FliM [K02416]
- HPSA20_0464: flagellar motor switch protein FliN [K02417]
- HPSA20_0599: flagellar motor switch protein FliN [K02417]
- HPSA20_0863: motA/TolQ/ExbB proton channel family protein [K02556]
- HPSA20_0864: ompA family protein [K02557]

[Compounds on the reference map, across all species]
L-Aspartate; Dipeptide; D-Ribose; D-Galactose; Maltose; Serine

[Related pathways]
- Flagellar assembly
